Sulfur metabolism in Eubacterium sp. CAG:202
Subsystem of 1262884.0 (lanl/friendlyNets), a genome-scale metabolic model of Eubacterium sp. CAG:202. It holds 3 reactions and 3 genes.
The model file names no subsystems; reactions are grouped by the subsystem or pathway that their identifiers have in BiGG, VMH, KEGG or MetaCyc, so a group may be only a fragment of its pathway.

1. AMP,sulfite:acceptor oxidoreductase (adenosine-5'-phosphosulfate-forming), EC 1.8.99.2
   FADH2 + APS => FAD + AMP + 2 H+ + Sulfite  (cytosol)
   Genes: CDC02282.1

2. hydrogen-sulfide:NADP+ oxidoreductase, EC 1.8.1.2, 1.8.2.2
   3 NADPH + 3 H+ + Sulfite => 3 H2O + 3 NADP + H2S  (cytosol)

3. adenosine 3',5'-bisphosphate,sulfite:oxidized-thioredoxin oxidoreductase (3'-phosphoadenosine-5'-phosphosulfate -forming), EC 1.8.4.8
   3-phosphoadenylylsulfate + trdrd => Adenosine 3-5-bisphosphate + H+ + Sulfite + trdox  (cytosol)
   Genes: CDC02796.1 or CDC02277.1

Genes: CDC02282.1, CDC02796.1, CDC02277.1